Pathway: Cysteine and methionine metabolism - Burkholderia pseudomallei NAU35A-3
KEGG pathway bpsa00270
Organism: Burkholderia pseudomallei NAU35A-3 (Prokaryotes > Bacteria > Betaproteobacteria > Burkholderia)
Projected from a reference pathway through KEGG orthologs, so not all of it need apply to this organism.
Class: Metabolism > Amino acid metabolism

[Cysteine biosynthesis, serine => cysteine (module M00021, complete in this genome)]
Step 1: L-Serine <=> O-Acetyl-L-serine. L-Serine + Acetyl-CoA <=> O-Acetyl-L-serine + CoA (R00586, EC 2.3.1.30). Catalysed by serine O-acetyltransferase: cysE (BBU_3315), BBU_3594, BBU_4701.
Step 2: O-Acetyl-L-serine + Hydrogen sulfide => L-Cysteine. O-Acetyl-L-serine + Hydrogen sulfide <=> L-Cysteine + Acetate (R00897, EC 2.5.1.47). Catalysed by cysteine synthase: BBU_4976.

[Methionine biosynthesis, aspartate => homoserine => methionine (module M00017, partly present)]
Step 1: L-Aspartate => 4-Phospho-L-aspartate. ATP + L-Aspartate <=> ADP + 4-Phospho-L-aspartate (R00480, EC 2.7.2.4). Catalysed by aspartate kinase: BBU_3324.
Step 2: 4-Phospho-L-aspartate => L-Aspartate 4-semialdehyde. L-Aspartate 4-semialdehyde + Orthophosphate + NADP+ <=> 4-Phospho-L-aspartate + NADPH + H+ (R02291, EC 1.2.1.11). Catalysed by aspartate-semialdehyde dehydrogenase: asd (BBU_4324).
Step 3: L-Aspartate 4-semialdehyde <=> L-Homoserine. L-Homoserine + NAD+ <=> L-Aspartate 4-semialdehyde + NADH + H+ (R01773, EC 1.1.1.3). Catalysed by homoserine dehydrogenase: BBU_174. Alternatively: L-Homoserine + NADP+ <=> L-Aspartate 4-semialdehyde + NADPH + H+ (R01775, EC 1.1.1.3). Catalysed by homoserine dehydrogenase: BBU_174.
Step 4: L-Homoserine <=> O-Succinyl-L-homoserine. Succinyl-CoA + L-Homoserine <=> CoA + O-Succinyl-L-homoserine (R01777, EC 2.3.1.46). Catalysed by homoserine O-acetyltransferase/O-succinyltransferase: metX (BBU_1947).
Step 5: O-Succinyl-L-homoserine => L-Cystathionine. Reaction R03260. No gene is listed for this step.
Step 6: From the product of step 3: L-Homoserine => O-Phospho-L-homoserine. Reaction R01771. No gene is listed for this step.
Step 7: O-Phospho-L-homoserine => L-Cystathionine. Reaction R13363. No gene is listed for this step.
Step 8: L-Cystathionine => L-Homocysteine. L-Cystathionine + H2O <=> L-Homocysteine + Ammonia + Pyruvate (R01286, EC 4.4.1.13). Catalysed by cysteine-S-conjugate beta-lyase: metC (BBU_239).
Step 9: L-Homocysteine => L-Methionine. 5-Methyltetrahydrofolate + L-Homocysteine <=> Tetrahydrofolate + L-Methionine (R00946, EC 2.1.1.13). Catalysed by 5-methyltetrahydrofolate--homocysteine methyltransferase: BBU_1737, metH (BBU_1738). Alternatively: 5-Methyltetrahydropteroyltri-L-glutamate + L-Homocysteine <=> Tetrahydropteroyltri-L-glutamate + L-Methionine (R04405, EC 2.1.1.14). Catalysed by 5-methyltetrahydropteroyltriglutamate--homocysteine methyltransferase: metE (BBU_3009).

[Methionine degradation (module M00035, partly present)]
Step 1: L-Methionine => S-Adenosyl-L-methionine. Orthophosphate + Diphosphate + S-Adenosyl-L-methionine <=> ATP + L-Methionine + H2O (R00177, EC 2.5.1.6). Catalysed by S-adenosylmethionine synthetase: metK (BBU_1931).
Step 2: S-Adenosyl-L-methionine => S-Adenosyl-L-homocysteine. Reaction R04858. No gene is listed for this step.
Step 3: S-Adenosyl-L-homocysteine => L-Homocysteine. S-Adenosyl-L-homocysteine + H2O <=> Adenosine + L-Homocysteine (R00192, EC 3.13.2.1). Catalysed by adenosylhomocysteinase: ahcY (BBU_2249).
Step 4: L-Serine + L-Homocysteine => L-Cystathionine. Reaction R01290. No gene is listed for this step.

[Further reactions]
* S-Adenosylmethioninamine => 5'-Methylthioadenosine. S-Adenosylmethioninamine + Putrescine <=> 5'-Methylthioadenosine + Spermidine (R01920, EC 2.5.1.16). Catalysed by spermidine synthase: BBU_2604, BBU_4911.
* 5'-Methylthioadenosine => 5-Methylthio-D-ribose. 5'-Methylthioadenosine + H2O <=> Adenine + 5-Methylthio-D-ribose (R01401, EC 3.2.2.9). Catalysed by adenosylhomocysteine nucleosidase: mtnN (BBU_684).
* 5'-Methylthioadenosine => S-Methyl-5-thio-D-ribose 1-phosphate. 5'-Methylthioadenosine + Orthophosphate <=> Adenine + S-Methyl-5-thio-D-ribose 1-phosphate (R01402, EC 2.4.2.28). Catalysed by purine-nucleoside/S-methyl-5'-thioadenosine phosphorylase / adenosine deaminase: BBU_229.
* 4-Methylthio-2-oxobutanoic acid => L-Methionine. 4-Methylthio-2-oxobutanoic acid + L-Glutamate <=> L-Methionine + 2-Oxoglutarate (R07396, EC 2.6.1.57). Catalysed by aromatic-amino-acid transaminase: tyrB (BBU_3793), tyrB (BBU_5226), BBU_5754.
* S-Adenosyl-L-homocysteine => S-Ribosyl-L-homocysteine. S-Adenosyl-L-homocysteine + H2O <=> S-Ribosyl-L-homocysteine + Adenine (R00194, EC 3.2.2.9). Catalysed by adenosylhomocysteine nucleosidase: mtnN.
* L-Methionine => Methanethiol. L-Methionine + H2O <=> Methanethiol + Ammonia + 2-Oxobutanoate (R00654, EC 4.4.1.11). Catalysed by methionine-gamma-lyase: BBU_5118.
* Methanethiol => L-Methionine. O-Acetyl-L-homoserine + Methanethiol <=> L-Methionine + Acetate (R00651, EC 2.5.1.49). Catalysed by O-acetylhomoserine (thiol)-lyase: BBU_5943.
* S-Adenosyl-L-methionine => N-Acyl-L-homoserine lactone + 5'-Methylthioadenosine. Acyl-[acyl-carrier protein] + S-Adenosyl-L-methionine <=> Acyl-carrier protein + 5'-Methylthioadenosine + N-Acyl-L-homoserine lactone (R08940, EC 2.3.1.184). Catalysed by acyl homoserine lactone synthase: BBU_4881, BBU_5146; acyl homoserine lactone synthase: BBU_4463.
* L-Homoserine => O-Acetyl-L-homoserine. Acetyl-CoA + L-Homoserine <=> CoA + O-Acetyl-L-homoserine (R01776, EC 2.3.1.31). Catalysed by homoserine O-acetyltransferase/O-succinyltransferase: metX.
* O-Acetyl-L-homoserine => L-Homocysteine. O-Acetyl-L-homoserine + Hydrogen sulfide <=> L-Homocysteine + Acetate (R01287, EC 2.5.1.49). Catalysed by O-acetylhomoserine (thiol)-lyase: BBU_5943.
* O-Acetyl-L-homoserine => L-Homocysteine. O-Acetyl-L-homoserine + Thiosulfate + Thioredoxin + H+ <=> L-Homocysteine + Sulfite + Thioredoxin disulfide + Acetate (R02026). Catalysed by O-acetylhomoserine (thiol)-lyase: BBU_5943.
* 2-Oxobutanoate <=> (S)-2-Aminobutanoate. (S)-2-Aminobutanoate + 2-Oxoglutarate <=> 2-Oxobutanoate + L-Glutamate (R10991, EC 2.6.1.42). Catalysed by branched-chain amino acid aminotransferase: ilvE (BBU_1386), ilvE (BBU_4204).
* (S)-2-Aminobutanoate => gamma-L-Glutamyl-L-2-aminobutyrate. ATP + L-Glutamate + (S)-2-Aminobutanoate <=> ADP + Orthophosphate + gamma-L-Glutamyl-L-2-aminobutyrate (R10993, EC 6.3.2.2). Catalysed by glutamate---cysteine ligase: gshA (BBU_1687), gshA (BBU_1998).
* O-Succinyl-L-homoserine => L-Homocysteine. O-Succinyl-L-homoserine + Hydrogen sulfide <=> L-Homocysteine + Succinate (R01288, EC 2.5.1.-). Catalysed by O-succinylhomoserine sulfhydrylase: metZ (BBU_4337).
* L-Cysteine <=> Pyruvate. L-Cysteine + H2O <=> Hydrogen sulfide + Pyruvate + Ammonia (R00782, EC 4.4.1.13). Catalysed by cysteine-S-conjugate beta-lyase: metC.
* Mercaptopyruvate => Pyruvate. Mercaptopyruvate + Thioredoxin <=> Hydrogen sulfide + Pyruvate + Thioredoxin disulfide (R03105, EC 2.8.1.2). Catalysed by thiosulfate/3-mercaptopyruvate sulfurtransferase: BBU_4249.
* D-Cysteine => Pyruvate. D-Cysteine + H2O <=> Hydrogen sulfide + Ammonia + Pyruvate (R01874, EC 4.4.1.15). Catalysed by D-cysteine desulfhydrase: dcyD (BBU_2948).
* L-Cystine => Thiocysteine. L-Cystine + H2O <=> Pyruvate + Ammonia + Thiocysteine (R02408, EC 4.4.1.13). Catalysed by cysteine-S-conjugate beta-lyase: metC.
* L-Serine => Dehydroalanine. L-Serine <=> Dehydroalanine + H2O (R00590, EC 4.3.1.17). Catalysed by L-serine dehydratase: BBU_2171, BBU_4671.
* O-Phospho-L-serine <=> 3-Phosphonooxypyruvate. O-Phospho-L-serine + 2-Oxoglutarate <=> 3-Phosphonooxypyruvate + L-Glutamate (R04173, EC 2.6.1.52). Catalysed by phosphoserine aminotransferase: serC (BBU_3035), serC (BBU_3345).
* 3-Phosphonooxypyruvate <=> 3-Phospho-D-glycerate. 3-Phospho-D-glycerate + NAD+ <=> 3-Phosphonooxypyruvate + NADH + H+ (R01513, EC 1.1.1.95). Catalysed by D-3-phosphoglycerate dehydrogenase / 2-oxoglutarate reductase: BBU_1982, BBU_948.
* O-Phospho-L-serine => L-Cysteine. O-Phospho-L-serine + Hydrogen sulfide <=> L-Cysteine + Orthophosphate (R07274, EC 2.5.1.47). Catalysed by cysteine synthase: BBU_4976.
* 1-Aminocyclopropane-1-carboxylate => 2-Oxobutanoate. 1-Aminocyclopropane-1-carboxylate + H2O <=> 2-Oxobutanoate + Ammonia (R00997, EC 3.5.99.7). Catalysed by 1-aminocyclopropane-1-carboxylate deaminase: BBU_4722.
* O-Acetyl-L-serine => S-Sulfo-L-cysteine. O-Acetyl-L-serine + Thiosulfate <=> S-Sulfo-L-cysteine + Acetate (R03132, EC 2.5.1.144). Catalysed by S-sulfo-L-cysteine synthase (O-acetyl-L-serine-dependent): cysM (BBU_3047).
* L-Methionine S-oxide => L-Methionine. L-Methionine + Thioredoxin disulfide + H2O <=> L-Methionine S-oxide + Thioredoxin (R02025, EC 1.8.4.14). Catalysed by L-methionine (R)-S-oxide reductase: BBU_3143.
* (2R)-3-Sulfolactate <=> 3-Sulfopyruvate. (2R)-3-Sulfolactate + NAD+ <=> 3-Sulfopyruvate + NADH + H+ (R07136, EC 1.1.1.37). Catalysed by malate dehydrogenase: mdh (BBU_4303).

[Modules complete in this genome]
* Cysteine biosynthesis, serine => cysteine (M00021)
